Generated by homology with MetaCyc database (JunGeng/Microbiota-D3): superpathway of glyoxylate cycle and fatty acid degradation
Organism: Phocaeicola dorei DSM 17855
4 reactions and 5 genes.

reaction | equation | compartment | EC | gene rule | PMID
FUMHYDR-RXN: fumarase;fumarate hydratase;fumarase C;fumarase A;fumarase B | (S)-malate ⇌ fumarate + H2O | system | 4.2.1.2 | GKD17_RS02900 | -
RXN-14971: succinate dehydrogenase (quinone) | ETR-Quinones + succinate → ETR-Quinols + fumarate | system | 1.3.5.1 | GKD17_RS00135 | -
MALATE-DEH-RXN: malate dehydrogenase;malate dehydrogenase (NAD-linked);malate dehydrogenase (NAD) | (S)-malate + NAD+ ⇌ NADH + oxaloacetate + H+ | system | 1.1.1.37 | mdh or GKD17_RS18485 | -
PEPCARBOXYKIN-RXN: phosphoenolpyruvate carboxykinase (ATP) | ATP + oxaloacetate → ADP + CO2 + phosphoenolpyruvate | system | 4.1.1.49 | pckA | -